One subsystem of JX_bin_40_pep (JianfengLiu1/Biohydrogen_GEMs_iMeta), a genome-scale metabolic model of an organism or community that the file does not name: 74 reactions and 27 genes.
The model file names no subsystems; reactions are grouped by the subsystem or pathway that their identifiers have in BiGG, VMH, KEGG or MetaCyc, so a group may be only a fragment of its pathway.

reaction | equation | compartment | EC | gene rule | PMID
1,2 diacylglycerol transport via flipping (periplasm to cytoplasm, n-C14:0) | 1,2-Diacyl-sn-glycerol (ditetradecanoyl, n-C14:0) [periplasm] => 1,2-Diacyl-sn-glycerol (ditetradecanoyl, n-C14:0) [cytosol] | several | - | - | -
1,3-propanediol transporter (facilitated diffusion, periplasm) | 1,3-Propanediol [periplasm] <=> 1,3-Propanediol [cytosol] | several | - | - | -
2-Acyl-sn-glycero-3-phosphoethanolamine (n-C12:0) transporter via facilitated diffusion (periplasm) | 2-Acyl-sn-glycero-3-phosphoethanolamine (n-C12:0) [periplasm] => 2-Acyl-sn-glycero-3-phosphoethanolamine (n-C12:0) [cytosol] | several | - | - | -
2-Acyl-sn-glycero-3-phosphoethanolamine (n-C14:0) transporter via facilitated diffusion (periplasm) | 2-Acyl-sn-glycero-3-phosphoethanolamine (n-C14:0) [periplasm] => 2-Acyl-sn-glycero-3-phosphoethanolamine (n-C14:0) [cytosol] | several | - | - | -
2-Acyl-sn-glycero-3-phosphoethanolamine (n-C14:1) transporter via facilitated diffusion (periplasm) | 2-Acyl-sn-glycero-3-phosphoethanolamine (n-C14:1) [periplasm] => 2-Acyl-sn-glycero-3-phosphoethanolamine (n-C14:1) [cytosol] | several | - | - | -
2-Acyl-sn-glycero-3-phosphoethanolamine (n-C16:0) transporter via facilitated diffusion (periplasm) | 2-Acyl-sn-glycero-3-phosphoethanolamine (n-C16:0) [periplasm] => 2-Acyl-sn-glycero-3-phosphoethanolamine (n-C16:0) [cytosol] | several | - | - | -
2-Acyl-sn-glycero-3-phosphoethanolamine (n-C16:1) transporter via facilitated diffusion (periplasm) | 2-Acyl-sn-glycero-3-phosphoethanolamine (n-C16:1) [periplasm] => 2-Acyl-sn-glycero-3-phosphoethanolamine (n-C16:1) [cytosol] | several | - | - | -
2-Acyl-sn-glycero-3-phosphoethanolamine (n-C18:0) transporter via facilitated diffusion (periplasm) | 2-Acyl-sn-glycero-3-phosphoethanolamine (n-C18:0) [periplasm] => 2-Acyl-sn-glycero-3-phosphoethanolamine (n-C18:0) [cytosol] | several | - | - | -
2-Acyl-sn-glycero-3-phosphoethanolamine (n-C18:1) transporter via facilitated diffusion (periplasm) | 2-Acyl-sn-glycero-3-phosphoethanolamine (n-C18:1) [periplasm] => 2-Acyl-sn-glycero-3-phosphoethanolamine (n-C18:1) [cytosol] | several | - | - | -
2-Acyl-sn-glycero-3-phosphoglycerol (n-C12:0) transporter via facilitated diffusion (periplasm) | 2-Acyl-sn-glycero-3-phosphoglycerol (n-C12:0) [periplasm] => 2-Acyl-sn-glycero-3-phosphoglycerol (n-C12:0) [cytosol] | several | - | - | -
2-Acyl-sn-glycero-3-phosphoglycerol (n-C14:0) transporter via facilitated diffusion (periplasm) | 2-Acyl-sn-glycero-3-phosphoglycerol (n-C14:0) [periplasm] => 2-Acyl-sn-glycero-3-phosphoglycerol (n-C14:0) [cytosol] | several | - | - | -
2-Acyl-sn-glycero-3-phosphoglycerol (n-C14:1) transporter via facilitated diffusion (periplasm) | 2-Acyl-sn-glycero-3-phosphoglycerol (n-C14:1) [periplasm] => 2-Acyl-sn-glycero-3-phosphoglycerol (n-C14:1) [cytosol] | several | - | - | -
2-Acyl-sn-glycero-3-phosphoglycerol (n-C16:0) transporter via facilitated diffusion (periplasm) | 2-Acyl-sn-glycero-3-phosphoglycerol (n-C16:0) [periplasm] => 2-Acyl-sn-glycero-3-phosphoglycerol (n-C16:0) [cytosol] | several | - | - | -
2-Acyl-sn-glycero-3-phosphoglycerol (n-C16:1) transporter via facilitated diffusion (periplasm) | 2-Acyl-sn-glycero-3-phosphoglycerol (n-C16:1) [periplasm] => 2-Acyl-sn-glycero-3-phosphoglycerol (n-C16:1) [cytosol] | several | - | - | -
2-Acyl-sn-glycero-3-phosphoglycerol (n-C18:0) transporter via facilitated diffusion (periplasm) | 2-Acyl-sn-glycero-3-phosphoglycerol (n-C18:0) [periplasm] => 2-Acyl-sn-glycero-3-phosphoglycerol (n-C18:0) [cytosol] | several | - | - | -
2-Acyl-sn-glycero-3-phosphoglycerol (n-C18:1) transporter via facilitated diffusion (periplasm) | 2-Acyl-sn-glycero-3-phosphoglycerol (n-C18:1) [periplasm] => 2-Acyl-sn-glycero-3-phosphoglycerol (n-C18:1) [cytosol] | several | - | - | -
Adenine transport via proton symport (reversible) (periplasm) | Adenine [periplasm] + H+ [periplasm] => Adenine [cytosol] + H+ [cytosol] | several | - | JX_bin_40_GM000981 | -
D-alanyl-D-alanine (DalaDala) transport via ABC system (periplasm) | D-Alanyl-D-alanine [periplasm] + ATP [cytosol] + H2O [cytosol] => ADP [cytosol] + D-Alanyl-D-alanine [cytosol] + H+ [cytosol] + Phosphate [cytosol] | several | - | JX_bin_40_GM000095 or JX_bin_40_GM000252 or (JX_bin_40_GM000059 and JX_bin_40_GM000252) or (JX_bin_40_GM000059 and JX_bin_40_GM000060 and JX_bin_40_GM000252) | -
Arginine/agmatine antiport (periplasm) | Agmatine [cytosol] + L-Arginine [periplasm] <=> Agmatine [periplasm] + L-Arginine [cytosol] | several | - | - | -
Arginine/ornithine antiporter (periplasm) | L-Arginine [periplasm] + Ornithine [cytosol] <=> L-Arginine [cytosol] + Ornithine [periplasm] | several | - | - | -
Ornithine transport via ABC system (periplasm) | ATP [cytosol] + H2O [cytosol] + Ornithine [periplasm] => ADP [cytosol] + H+ [cytosol] + Ornithine [cytosol] + Phosphate [cytosol] | several | 3.6.3.21 | JX_bin_40_GM001097 | -
L-Cysteinylglycine (Cys-Gly) transport via ABC system (periplasm) | ATP [cytosol] + Cys Gly [periplasm] + H2O [cytosol] => ADP [cytosol] + Cys Gly [cytosol] + H+ [cytosol] + Phosphate [cytosol] | several | - | JX_bin_40_GM000252 or (JX_bin_40_GM000059 and JX_bin_40_GM000252) or (JX_bin_40_GM000059 and JX_bin_40_GM000060 and JX_bin_40_GM000252) | -
CO2 transporter via diffusion (periplasm) | CO2 [periplasm] <=> CO2 [cytosol] | several | - | none (spontaneous) | -
Co transport via diffusion (periplasm to cytosol) | Carbon monoxide [periplasm] <=> Carbon monoxide [cytosol] | several | - | none (spontaneous) | -
D-alanine transport via ABC peptide transporter | D-Alanine [periplasm] + ATP [cytosol] + H2O [cytosol] => ADP [cytosol] + D-Alanine [cytosol] + H+ [cytosol] + Phosphate [cytosol] | several | - | JX_bin_40_GM000577 and JX_bin_40_GM000579 | -
M-diaminopimelic acid ABC transport (periplasm) | Meso-2,6-Diaminoheptanedioate [periplasm] + ATP [cytosol] + H2O [cytosol] => Meso-2,6-Diaminoheptanedioate [cytosol] + ADP [cytosol] + H+ [cytosol] + Phosphate [cytosol] | several | - | - | -
Ethanol reversible transport via diffusion (periplasm) | Ethanol [periplasm] <=> Ethanol [cytosol] | several | - | none (spontaneous) | -
FAD transporter, periplasm | FAD [cytosol] => FAD [periplasm] | several | - | JX_bin_40_GM000448 | -
Sn-glycerol-3-phosphoethanolamine transport via ABC system (periplasm) | ATP [cytosol] + Sn-Glycero-3-phosphoethanolamine [periplasm] + H2O [cytosol] => ADP [cytosol] + Sn-Glycero-3-phosphoethanolamine [cytosol] + H+ [cytosol] + Phosphate [cytosol] | several | - | JX_bin_40_GM000624 | -
Sn-glycerol-3-phosphoglycerol transport via ABC system (periplasm) | ATP [cytosol] + Glycerophosphoglycerol [periplasm] + H2O [cytosol] => ADP [cytosol] + Glycerophosphoglycerol [cytosol] + H+ [cytosol] + Phosphate [cytosol] | several | - | JX_bin_40_GM000624 | -
D-galactose transport via ABC system (periplasm) | ATP [cytosol] + D-Galactose [periplasm] + H2O [cytosol] => ADP [cytosol] + D-Galactose [cytosol] + H+ [cytosol] + Phosphate [cytosol] | several | 3.6.3.17 | JX_bin_40_GM000586 or (JX_bin_40_GM000496 and JX_bin_40_GM000586) or (JX_bin_40_GM000586 and JX_bin_40_GM000891) | -
L-glutamate transport via ABC system (periplasm) | ATP [cytosol] + L-Glutamate [periplasm] + H2O [cytosol] => ADP [cytosol] + L-Glutamate [cytosol] + H+ [cytosol] + Phosphate [cytosol] | several | 3.6.3.21 | JX_bin_40_GM000159 | -
Glycerol transport via channel (periplasm) | Glycerol [cytosol] <=> Glycerol [periplasm] | several | - | none (spontaneous) | -
Guanine transport in via proton symport (periplasm) | Guanine [periplasm] + H+ [periplasm] => Guanine [cytosol] + H+ [cytosol] | several | - | JX_bin_40_GM000981 | -
Guanine transport via diffusion (periplasm) | Guanine [periplasm] <=> Guanine [cytosol] | several | - | - | -
H2O transport via diffusion (periplasm) | H2O [periplasm] <=> H2O [cytosol] | several | - | none (spontaneous) | -
L homoserine via proton symport | H+ [periplasm] + L-Homoserine [periplasm] => H+ [cytosol] + L-Homoserine [cytosol] | several | - | - | -
Hypoxanthine transport in via proton symport (periplasm) | H+ [periplasm] + Hypoxanthine [periplasm] => H+ [cytosol] + Hypoxanthine [cytosol] | several | - | JX_bin_40_GM000981 | -
Hypoxanthine transport (periplasm) | Hypoxanthine [periplasm] <=> Hypoxanthine [cytosol] | several | - | - | -
L-leucine transport via ABC system (periplasm) | ATP [cytosol] + H2O [cytosol] + L-Leucine [periplasm] => ADP [cytosol] + H+ [cytosol] + L-Leucine [cytosol] + Phosphate [cytosol] | several | - | JX_bin_40_GM000577 or (JX_bin_40_GM000577 and JX_bin_40_GM000578) or (JX_bin_40_GM000577 and JX_bin_40_GM000579) or (JX_bin_40_GM000578 and JX_bin_40_GM000579) | -
Melibiose transport in via symport (periplasm) | H+ [periplasm] + Melibiose [periplasm] => H+ [cytosol] + Melibiose [cytosol] | several | - | JX_bin_40_GM001103 | -
Methanol reversible transport via diffusion (periplasm) | Methanol [periplasm] <=> Methanol [cytosol] | several | - | none (spontaneous) | -
Manganese transport in via permease (no H+) | Manganese [cytosol] => Manganese [periplasm] | several | - | - | -
NMN permease (periplasm) | NMN [periplasm] => NMN [cytosol] | several | - | - | -
Phosphatidylethanolamine transport via ABC system (n-C12:0, periplasm) | ATP [cytosol] + H2O [cytosol] + Phosphatidylethanolamine (didodecanoyl, n-C12:0) [cytosol] => ADP [cytosol] + H+ [cytosol] + Phosphatidylethanolamine (didodecanoyl, n-C12:0) [periplasm] + Phosphate [cytosol] | several | - | JX_bin_40_GM000676 | -
Phosphatidylethanolamine transport via ABC system (n-C14:0, periplasm) | ATP [cytosol] + H2O [cytosol] + Phosphatidylethanolamine (ditetradecanoyl, n-C14:0) [cytosol] => ADP [cytosol] + H+ [cytosol] + Phosphatidylethanolamine (ditetradecanoyl, n-C14:0) [periplasm] + Phosphate [cytosol] | several | - | JX_bin_40_GM000676 | -
Phosphatidylethanolamine transport via ABC system (n-C14:1, periplasm) | ATP [cytosol] + H2O [cytosol] + Phosphatidylethanolamine (ditetradec-7-enoyl, n-C14:1) [cytosol] => ADP [cytosol] + H+ [cytosol] + Phosphatidylethanolamine (ditetradec-7-enoyl, n-C14:1) [periplasm] + Phosphate [cytosol] | several | - | JX_bin_40_GM000676 | -
Phosphatidylethanolamine transport via ABC system (n-C16:0, periplasm) | ATP [cytosol] + H2O [cytosol] + Phosphatidylethanolamine (dihexadecanoyl, n-C16:0) [cytosol] => ADP [cytosol] + H+ [cytosol] + Phosphatidylethanolamine (dihexadecanoyl, n-C16:0) [periplasm] + Phosphate [cytosol] | several | - | JX_bin_40_GM000676 | -
Phosphatidylethanolamine transport via ABC system (n-C16:1, periplasm) | ATP [cytosol] + H2O [cytosol] + Phosphatidylethanolamine (dihexadec-9enoyl, n-C16:1) [cytosol] => ADP [cytosol] + H+ [cytosol] + Phosphatidylethanolamine (dihexadec-9enoyl, n-C16:1) [periplasm] + Phosphate [cytosol] | several | - | JX_bin_40_GM000676 | -
Phosphatidylethanolamine transport via ABC system (n-C18:0, periplasm) | ATP [cytosol] + H2O [cytosol] + Phosphatidylethanolamine (dioctadecanoyl, n-C18:0) [cytosol] => ADP [cytosol] + H+ [cytosol] + Phosphatidylethanolamine (dioctadecanoyl, n-C18:0) [periplasm] + Phosphate [cytosol] | several | - | JX_bin_40_GM000676 | -
Phosphatidylethanolamine transport via ABC system (n-C18:1, periplasm) | ATP [cytosol] + H2O [cytosol] + Phosphatidylethanolamine (dioctadec-11-enoyl, n-C18:1) [cytosol] => ADP [cytosol] + H+ [cytosol] + Phosphatidylethanolamine (dioctadec-11-enoyl, n-C18:1) [periplasm] + Phosphate [cytosol] | several | - | JX_bin_40_GM000676 | -
Phosphatidylglycerol transport via ABC system (n-C12:0, periplasm) | ATP [cytosol] + H2O [cytosol] + Phosphatidylglycerol (didodecanoyl, n-C12:0) [cytosol] => ADP [cytosol] + H+ [cytosol] + Phosphatidylglycerol (didodecanoyl, n-C12:0) [periplasm] + Phosphate [cytosol] | several | - | JX_bin_40_GM000676 | -
Phosphatidylglycerol transport via ABC system (n-C14:0, periplasm) | ATP [cytosol] + H2O [cytosol] + Phosphatidylglycerol (ditetradecanoyl, n-C14:0) [cytosol] => ADP [cytosol] + H+ [cytosol] + Phosphatidylglycerol (ditetradecanoyl, n-C14:0) [periplasm] + Phosphate [cytosol] | several | - | JX_bin_40_GM000676 | -
Phosphatidylglycerol transport via ABC system (n-C14:1, periplasm) | ATP [cytosol] + H2O [cytosol] + Phosphatidylglycerol (ditetradec-7-enoyl, n-C14:1) [cytosol] => ADP [cytosol] + H+ [cytosol] + Phosphatidylglycerol (ditetradec-7-enoyl, n-C14:1) [periplasm] + Phosphate [cytosol] | several | - | JX_bin_40_GM000676 | -
Phosphatidylglycerol transport via ABC system (n-C16:0, periplasm) | ATP [cytosol] + H2O [cytosol] + Phosphatidylglycerol (dihexadecanoyl, n-C16:0) [cytosol] => ADP [cytosol] + H+ [cytosol] + Phosphatidylglycerol (dihexadecanoyl, n-C16:0) [periplasm] + Phosphate [cytosol] | several | - | JX_bin_40_GM000676 | -
Phosphatidylglycerol transport via ABC system (n-C16:1, periplasm) | ATP [cytosol] + H2O [cytosol] + Phosphatidylglycerol (dihexadec-9-enoyl, n-C16:1) [cytosol] => ADP [cytosol] + H+ [cytosol] + Phosphatidylglycerol (dihexadec-9-enoyl, n-C16:1) [periplasm] + Phosphate [cytosol] | several | - | JX_bin_40_GM000676 | -
Phosphatidylglycerol transport via ABC system (n-C18:0, periplasm) | ATP [cytosol] + H2O [cytosol] + Phosphatidylglycerol (dioctadecanoyl, n-C18:0) [cytosol] => ADP [cytosol] + H+ [cytosol] + Phosphatidylglycerol (dioctadecanoyl, n-C18:0) [periplasm] + Phosphate [cytosol] | several | - | JX_bin_40_GM000676 | -
Phosphatidylglycerol transport via ABC system (n-C18:1, periplasm) | ATP [cytosol] + H2O [cytosol] + Phosphatidylglycerol (dioctadec-11-enoyl, n-C18:1) [cytosol] => ADP [cytosol] + H+ [cytosol] + Phosphatidylglycerol (dioctadec-11-enoyl, n-C18:1) [periplasm] + Phosphate [cytosol] | several | - | JX_bin_40_GM000676 | -
Phosphatidylglycerophosphate transport via ABC system (n-C12:0, periplasm) | ATP [cytosol] + H2O [cytosol] + Phosphatidylglycerophosphate (didodecanoyl, n-C12:0) [cytosol] => ADP [cytosol] + H+ [cytosol] + Phosphatidylglycerophosphate (didodecanoyl, n-C12:0) [periplasm] + Phosphate [cytosol] | several | - | JX_bin_40_GM000676 | -
Phosphatidylglycerophosphate transport via ABC system (n-C14:0, periplasm) | ATP [cytosol] + H2O [cytosol] + Phosphatidylglycerophosphate (ditetradecanoyl, n-C14:0) [cytosol] => ADP [cytosol] + H+ [cytosol] + Phosphatidylglycerophosphate (ditetradecanoyl, n-C14:0) [periplasm] + Phosphate [cytosol] | several | - | JX_bin_40_GM000676 | -
Phosphatidylglycerophosphate transport via ABC system (n-C16:1, periplasm) | ATP [cytosol] + H2O [cytosol] + Phosphatidylglycerophosphate (dihexadec-9-enoyl, n-C16:1) [cytosol] => ADP [cytosol] + H+ [cytosol] + Phosphatidylglycerophosphate (dihexadec-9-enoyl, n-C16:1) [periplasm] + Phosphate [cytosol] | several | - | JX_bin_40_GM000676 | -
Pantothenate sodium symporter (periplasm) | Sodium [periplasm] + (R)-Pantothenate [periplasm] => Sodium [cytosol] + (R)-Pantothenate [cytosol] | several | - | JX_bin_40_GM000700 | -
Putrescine transport via ABC system (periplasm) | ATP [cytosol] + H2O [cytosol] + Putrescine [periplasm] => ADP [cytosol] + H+ [cytosol] + Phosphate [cytosol] + Putrescine [cytosol] | several | 3.6.3.31 | JX_bin_40_GM000229 | -
D-ribose transport via ABC system (periplasm) | ATP [cytosol] + H2O [cytosol] + D-Ribose [periplasm] => ADP [cytosol] + H+ [cytosol] + Phosphate [cytosol] + D-Ribose [cytosol] | several | 3.6.3.17 | JX_bin_40_GM000891 or (JX_bin_40_GM000495 and JX_bin_40_GM000733) or (JX_bin_40_GM000495 and JX_bin_40_GM000891) or (JX_bin_40_GM000732 and JX_bin_40_GM000891) | -
Spermidine transport via ABC system (periplasm) | ATP [cytosol] + H2O [cytosol] + Spermidine [periplasm] => ADP [cytosol] + H+ [cytosol] + Phosphate [cytosol] + Spermidine [cytosol] | several | 3.6.3.31 | JX_bin_40_GM000229 | -
Thiamine transport via ABC system (periplasm) | ATP [cytosol] + H2O [cytosol] + Thiamin [periplasm] => ADP [cytosol] + H+ [cytosol] + Phosphate [cytosol] + Thiamin [cytosol] | several | - | JX_bin_40_GM000832 | -
L-threonine transport via ABC system (periplasm) | ATP [cytosol] + H2O [cytosol] + L-Threonine [periplasm] => ADP [cytosol] + H+ [cytosol] + Phosphate [cytosol] + L-Threonine [cytosol] | several | - | JX_bin_40_GM000577 or (JX_bin_40_GM000577 and JX_bin_40_GM000578) or (JX_bin_40_GM000577 and JX_bin_40_GM000579) | -
Urea transport via facilitate diffusion (periplasm) | Urea [periplasm] <=> Urea [cytosol] | several | - | - | -
L-valine transport via ABC system (periplasm) | ATP [cytosol] + H2O [cytosol] + L-Valine [periplasm] => ADP [cytosol] + H+ [cytosol] + Phosphate [cytosol] + L-Valine [cytosol] | several | - | JX_bin_40_GM000577 or (JX_bin_40_GM000577 and JX_bin_40_GM000578) or (JX_bin_40_GM000577 and JX_bin_40_GM000579) or (JX_bin_40_GM000578 and JX_bin_40_GM000579) | -
D-xylose transport via ABC system (periplasm) | ATP [cytosol] + H2O [cytosol] + D-Xylose [periplasm] => ADP [cytosol] + H+ [cytosol] + Phosphate [cytosol] + D-Xylose [cytosol] | several | - | JX_bin_40_GM000891 and JX_bin_40_GM000893 and JX_bin_40_GM000894 | -
Glycine betaine transport via ABC system (periplasm) | ATP [cytosol] + Glycine betaine [periplasm] + H2O [cytosol] => ADP [cytosol] + Glycine betaine [cytosol] + H+ [cytosol] + Phosphate [cytosol] | several | - | JX_bin_40_GM000832 | -
Glycine betaine transport via proton antiport (periplasm) | Glycine betaine [cytosol] + H+ [periplasm] => Glycine betaine [periplasm] + H+ [cytosol] | several | - | - | -
Glutathione export via ABC system (cytoplasm to periplasm) | ATP [cytosol] + Reduced glutathione [cytosol] + H2O [cytosol] => ADP [cytosol] + Reduced glutathione [periplasm] + H+ [cytosol] + Phosphate [cytosol] | several | - | JX_bin_40_GM000815 | -
Reduced glutathione via ABC system (periplasm) | ATP [cytosol] + Reduced glutathione [periplasm] + H2O [cytosol] => ADP [cytosol] + Reduced glutathione [cytosol] + H+ [cytosol] + Phosphate [cytosol] | several | - | (JX_bin_40_GM000059 and JX_bin_40_GM000060) or (JX_bin_40_GM000059 and JX_bin_40_GM000060 and JX_bin_40_GM001043) | -

Genes: JX_bin_40_GM000981, JX_bin_40_GM000095, JX_bin_40_GM000252, JX_bin_40_GM000059, JX_bin_40_GM000060, JX_bin_40_GM000577, JX_bin_40_GM000579, JX_bin_40_GM000448, JX_bin_40_GM000624, JX_bin_40_GM000586, JX_bin_40_GM000496, JX_bin_40_GM000891, JX_bin_40_GM000159, JX_bin_40_GM000832, JX_bin_40_GM000815, JX_bin_40_GM001043, JX_bin_40_GM000578, JX_bin_40_GM001103, JX_bin_40_GM001097, JX_bin_40_GM000676, JX_bin_40_GM000700, JX_bin_40_GM000229, JX_bin_40_GM000495, JX_bin_40_GM000733, JX_bin_40_GM000732, JX_bin_40_GM000893, JX_bin_40_GM000894

Subsystem: Transport, Inner Membrane